Path2Models BMID000000141849: Reactions with no subsystem (part 2 of 2)
Organism: Staphylothermus marinus (strain ATCC 43588 / DSM 3639 / F1)
260 reactions and 172 genes.

114. MNXR9877_i, EC 3.6.1.18, 3.6.1.22, 3.6.1.9
   2 H(+) + AMP + NMNH <=> NADH(2-) + H2O  (intracellular)
   Genes: MetaCyc_GHK2_340_MONOMER or MetaCyc_GHK2_974_MONOMER or MetaCyc_GHK2_976_MONOMER or MetaCyc_GHK2_1419_MONOMER

115. 3-Methylbutanol:NAD(P) oxidoreductase (MNXR16261_i), EC 1.1.1.1, 1.1.1.265
   H(+) + NADH(2-) + 3-methylbutanal <=> isoamylol + NAD(+)  (intracellular)
   Genes: MetaCyc_GHK2_710_MONOMER or MetaCyc_GHK2_1106_MONOMER
   KEGG R05685

116. MNXR22689_i, EC 1.1.1.1
   H(+) + NADH(2-) + 3-indoleglycolaldehyde <=> NAD(+) + indole-3-glycol  (intracellular)
   Genes: MetaCyc_GHK2_710_MONOMER or MetaCyc_GHK2_1106_MONOMER

117. MNXR22890_i, EC 1.1.1.1
   H(+) + NADH(2-) + isobutyraldehyde <=> isobutanol + NAD(+)  (intracellular)
   Genes: MetaCyc_GHK2_710_MONOMER or MetaCyc_GHK2_1106_MONOMER

118. MNXR22908_i, EC 1.1.1.1
   H(+) + NADH(2-) + 2-methylbutanal <=> 2-methylbutan-1-ol + NAD(+)  (intracellular)
   Genes: MetaCyc_GHK2_710_MONOMER or MetaCyc_GHK2_1106_MONOMER

119. MNXR21032_i, EC 1.1.1.1
   H(+) + NADH(2-) + (5-hydroxyindol-3-yl)acetaldehyde <=> NAD(+) + 5-hydroxytryptophol  (intracellular)
   Genes: MetaCyc_GHK2_710_MONOMER or MetaCyc_GHK2_1106_MONOMER

120. MNXR62045_i, EC 1.6.5.3
   5 H(+) + NADH(2-) + L-glutamine residue <=> 4 H(+) + an ubiquinol + NAD(+)  (intracellular)
   Genes: MetaCyc_GHK2_19_MONOMER or MetaCyc_GHK2_26_MONOMER or MetaCyc_GHK2_659_MONOMER or MetaCyc_GHK2_1095_MONOMER or MetaCyc_GHK2_1097_MONOMER or MetaCyc_GHK2_1103_MONOMER or MetaCyc_GHK2_20_MONOMER

121. MNXR61961_i, EC 1.1.5.2
   beta-D-glucose + L-glutamine residue <=> an ubiquinol + D-glucono-1,5-lactone  (intracellular)

122. MNXR62271_i, EC 1.1.5.5
   ethanol + L-glutamine residue <=> an ubiquinol + acetaldehyde  (intracellular)
   Genes: MetaCyc_GHK2_710_MONOMER or MetaCyc_GHK2_1106_MONOMER

123. MNXR63948_i, EC 1.3.5.2, 1.3.99.11
   (S)-dihydroorotate + L-glutamine residue <=> an ubiquinol + orotate  (intracellular)
   Genes: MetaCyc_GHK2_238_MONOMER

124. MNXR63900_i, EC 1.1.5.3
   L-glutamine residue + sn-glycerol 3-phosphate(2-) <=> an ubiquinol + glycerone phosphate  (intracellular)

125. MNXR22918_i, EC 1.8.1.4
   H(+) + NADH(2-) + an [apo BCAA dehydrogenase E2 protein] N6-lipoyl-L-lysine <=> an [apo BCAA dehydrogenase E2 protein] N6-dihydrolipoyl-L-lysine + NAD(+)  (intracellular)
   Genes: MetaCyc_GHK2_1154_MONOMER

126. MNXR22917_i, EC 1.8.1.4
   H(+) + NADH(2-) + a [2-oxoglutarate dehydrogenase E2 protein] N6-lipoyl-L-lysine <=> a [2-oxoglutarate dehydrogenase E2 protein] N6-dihydrolipoyl-L-lysine + NAD(+)  (intracellular)
   Genes: MetaCyc_GHK2_1154_MONOMER

127. MNXR61473_i, EC 1.8.1.4
   H(+) + NADH(2-) + a [lipoyl-carrier protein] N6-lipoyl-L-lysine <=> a [lipoyl-carrier protein] N6-dihydrolipoyl-L-lysine + NAD(+)  (intracellular)
   Genes: MetaCyc_GHK2_1154_MONOMER

128. MNXR62989_i, EC 1.1.1.100
   H(+) + NADPH + 3-oxo-docosapentaenoyl-CoA <=> NADP(+) + 3-hydroxy-docosapentaenoyl-CoA  (intracellular)
   Genes: MetaCyc_GHK2_690_MONOMER

129. reduced-riboflavin:NADP+ oxidoreductase (MNXR2261_i), EC 1.5.1.30, 1.5.1.41
   2 H(+) + riboflavin + NADPH <=> H(+) + reduced riboflavin + NADP(+)  (intracellular)
   Genes: MetaCyc_GHK2_202_MONOMER
   KEGG R05707

130. RXN-14014
   (S)-2,3,4,5-tetrahydrodipicolinate(2-) + NADP(+) + H2O <=> (4S)-4-hydroxy-2,3,4,5-tetrahydro-(2S)-dipicolinate + NADPH + H(+)  (intracellular)
   Genes: MetaCyc_GHK2_92_MONOMER

131. MNXR5632_i, EC 1.1.1.-, 1.1.1.42
   H(+) + oxalatosuccinate(3-) + NADPH <=> D-threo-isocitrate(3-) + NADP(+)  (intracellular)

132. MNXR444_i, EC 4.2.1.3
   H2O + cis-aconitate(3-) <=> D-threo-isocitrate(3-)  (intracellular)
   Genes: MetaCyc_GHK2_633_MONOMER

133. RXN-14047
   citrate <=> D-threo-isocitrate(3-)  (intracellular)
   Genes: MetaCyc_GHK2_633_MONOMER

134. MNXR3069_i, EC 1.1.1.42
   D-threo-isocitrate(3-) + NADP(+) <=> CO(2) + 2-oxoglutarate + NADPH  (intracellular)

135. MNXR62141_i
   H(+) + (R)-5-phosphonatomevalonate(3-) <=> isopentenyl phosphate + CO(2) + H2O  (intracellular)

136. MNXR24112_i, EC 1.2.4.1
   H(+) + pyruvate + a [pyruvate dehydrogenase E2 protein] N6-lipoyl-L-lysine <=> CO(2) + a [pyruvate dehydrogenase E2 protein] N6-S-acetyldihydrolipoyl-L-lysine  (intracellular)

137. MNXR62612_i
   Thiamine diphosphate + a [pyruvate dehydrogenase E2 protein] N6-S-acetyldihydrolipoyl-L-lysine <=> a [pyruvate dehydrogenase E2 protein] N6-lipoyl-L-lysine + 2-Hydroxyethyl-ThPP  (intracellular)

138. MNXR20389_i, EC 1.4.4.2
   glycine + a [glycine-cleavage complex H protein] N6-lipoyl-L-lysine <=> a [glycine-cleavage complex H protein] N6-aminomethyldihydrolipoyl-L-lysine + CO(2)  (intracellular)
   Genes: MetaCyc_GHK2_1152_MONOMER or MetaCyc_GHK2_1153_MONOMER

139. MNXR55299_i, EC 1.1.1.302
   H(+) + NADPH + 2,5-diamino-4-hydroxy-6-(5-phosphonatoribosylamino)pyrimidine(3-) <=> NADP(+) + 2,5-diamino-6-(5-phospho-D-ribitylamino)pyrimidin-4(3H)-one  (intracellular)
   Genes: MetaCyc_GHK2_463_MONOMER

140. MNXR24381_i, EC 1.3.1.-
   a (1'-hydroxy-3',5'-dioxo-2'-(3''-oxobutanoyl)cyclohexyl)-3,5-dioxohexanethioate-[PKS-acp] + NADPH <=> a (1',5'-dihydroxy-3'-oxo-2'-(3''-oxobutanoyl)cyclohexyl)-3,5-dioxohexanethioate-[PKS-acp] + NADP(+)  (intracellular)
   Genes: MetaCyc_GHK2_601_MONOMER or MetaCyc_GHK2_947_MONOMER or MetaCyc_GHK2_1262_MONOMER

141. MNXR63284_i, EC 1.1.1.36
   H(+) + NADPH + acetoacetyl-CoA <=> (R)-3-hydroxybutanoyl-CoA(4-) + NADP(+)  (intracellular)
   Genes: MetaCyc_GHK2_690_MONOMER

142. magnesium-protoporphyrin IX monomethyl ester (oxidative) cyclase (MNXR56195_i), EC 1.14.13.81
   5 H2O + 3 NADP(+) + divinyl protochlorophyllide a <=> 3 H(+) + 3 dioxygen + 3 NADPH + magnesium-protoporphyrin IX 13-monomethyl ester  (intracellular)
   Genes: MetaCyc_GHK2_677_MONOMER
   KEGG R10068

143. MNXR63445_i, EC 1.2.3.1
   H(+) + hydrogen peroxide + geranate <=> geranial + H2O + dioxygen  (intracellular)
   Genes: MetaCyc_GHK2_357_MONOMER

144. MNXR23049_i, EC 1.2.3.1
   H2O + dioxygen + heptanal <=> H(+) + hydrogen peroxide + heptanoate  (intracellular)
   Genes: MetaCyc_GHK2_357_MONOMER

145. MNXR23861_i, EC 1.1.1.100
   H(+) + NADPH + an acetoacetyl-[acp] <=> NADP(+) + a (R)-3-hydroxybutanoyl-[acp]  (intracellular)
   Genes: MetaCyc_GHK2_690_MONOMER

146. MNXR62733_i, EC 1.1.1.100
   H(+) + NADPH + 3-oxo-eicosatrienoyl-CoA <=> NADP(+) + 3-hydroxy-eicosatrienoyl-CoA  (intracellular)
   Genes: MetaCyc_GHK2_690_MONOMER

147. MNXR64086_i, EC 1.1.1.100
   H(+) + a cis-delta17-3-oxo-C36:1-[acp] + NADPH <=> a cis-delta17-3-hydroxyC36:1-[acp] + NADP(+)  (intracellular)
   Genes: MetaCyc_GHK2_690_MONOMER

148. MNXR23864_i, EC 1.1.1.100
   H(+) + NADPH + a 3-oxo-hexanoyl-[acp] <=> an (R)-3-hydroxyhexanoyl-[acp] + NADP(+)  (intracellular)
   Genes: MetaCyc_GHK2_690_MONOMER

149. MNXR20969_i, EC 1.1.1.100
   H(+) + a 3-oxo-cis-Δ9-hexadecenoyl-[acp] + NADPH <=> a 3R-hydroxy cis Δ9-hexadecenoyl-[acp] + NADP(+)  (intracellular)
   Genes: MetaCyc_GHK2_690_MONOMER

150. MNXR62742_i, EC 1.1.1.100
   H(+) + NADPH + a 3-oxo-docosapentaenoyl [acp] <=> NADP(+) + 3R-hydroxy-docosapentaenoyl [acp]  (intracellular)
   Genes: MetaCyc_GHK2_690_MONOMER

151. MNXR64056_i, EC 1.1.1.100
   H(+) + a cis,cis-delta7,25-3-oxo-C44:2-[acp] + NADPH <=> a cis,cis-delta7,25-3-hydroxyC44:2-[acp] + NADP(+)  (intracellular)
   Genes: MetaCyc_GHK2_690_MONOMER

152. MNXR64080_i, EC 1.1.1.100
   H(+) + a cis-delta5-3-oxo-C24:1-[acp] + NADPH <=> a cis-delta5-3-hydroxyC24:1-[acp] + NADP(+)  (intracellular)
   Genes: MetaCyc_GHK2_690_MONOMER

153. MNXR23932_i, EC 1.1.1.100
   H(+) + a 3-oxo-stearoyl-[acp] + NADPH <=> a (R)-3-hydroxystearoyl-[acp] + NADP(+)  (intracellular)
   Genes: MetaCyc_GHK2_690_MONOMER

154. MNXR64017_i, EC 1.1.1.100
   H(+) + a cis,cis-delta15,33-3-oxo-C52:2-[acp] + NADPH <=> a cis,cis-delta15,33-3-hydroxy C52:2-[acp] + NADP(+)  (intracellular)
   Genes: MetaCyc_GHK2_690_MONOMER

155. MNXR64024_i, EC 1.1.1.100
   H(+) + a cis,cis-delta5,23-3-oxo-C42:2-[acp] + NADPH <=> a cis,cis-delta5,23-3-hydroxyC42:2-[acp] + NADP(+)  (intracellular)
   Genes: MetaCyc_GHK2_690_MONOMER

156. MNXR24442_i, EC 1.1.1.100
   NADPH + a 3-oxo-behenoyl-[acp] <=> NADP(+) + a (R)-3-hydroxybehenoyl-[acp]  (intracellular)
   Genes: MetaCyc_GHK2_690_MONOMER

157. MNXR19616_i, EC 1.1.1.100
   H(+) + NADPH + a 3-oxoacyl-[acp] <=> NADP(+) + a (3R)-3-hydroxyacyl-[acyl-carrier protein]  (intracellular)
   Genes: MetaCyc_GHK2_690_MONOMER

158. MNXR21510_i, EC 1.1.1.100
   H(+) + a 3-oxo-pimelyl-[acp] methyl ester + NADPH <=> a 3R-hydroxypimelyl-[acp] methyl ester + NADP(+)  (intracellular)

159. MNXR64040_i, EC 1.1.1.100
   H(+) + a cis,cis-delta7,19-3-oxo-C38:2-[acp] + NADPH <=> a cis,cis-delta7,19-3-hydroxyC38:2-[acp] + NADP(+)  (intracellular)
   Genes: MetaCyc_GHK2_690_MONOMER

160. MNXR64074_i, EC 1.1.1.100
   H(+) + a cis,cis-delta21,39-3-oxo-C58:2-[acp] + NADPH <=> a cis,cis-delta21,39-3-hydroxyC58:2-[acp] + NADP(+)  (intracellular)
   Genes: MetaCyc_GHK2_690_MONOMER

161. MNXR64085_i, EC 1.1.1.100
   H(+) + a cis,cis-delta11,29-3-oxo-C48:2-[acp] + NADPH <=> a cis,cis-delta11,29-3-hydroxy C48:2-[acp] + NADP(+)  (intracellular)
   Genes: MetaCyc_GHK2_690_MONOMER

162. MNXR64091_i, EC 1.1.1.100
   H(+) + a cis,cis-delta19,31-3-oxo-C50:2-[acp] + NADPH <=> a cis,cis-delta19,31-3-hydroxyC50:2-[acp] + NADP(+)  (intracellular)
   Genes: MetaCyc_GHK2_690_MONOMER

163. MNXR20965_i, EC 1.1.1.100
   H(+) + a 3-oxo-cis-Δ7-tetradecenoyl-[acp] + NADPH <=> a 3R-hydroxy cis Δ7-tetradecenoyl-[acp] + NADP(+)  (intracellular)
   Genes: MetaCyc_GHK2_690_MONOMER

164. MNXR23892_i, EC 1.1.1.100
   H(+) + a 3-oxo-cis-vaccenoyl-[acp] + NADPH <=> a (R)-3-hydroxy-cis-vaccenoyl-[acp] + NADP(+)  (intracellular)

165. MNXR64031_i, EC 1.1.1.100
   H(+) + a cis,cis-delta13,25-3-oxo-C44:2-[acp] + NADPH <=> a cis,cis-delta13,25-3-hydroxyC44:2-[acp] + NADP(+)  (intracellular)
   Genes: MetaCyc_GHK2_690_MONOMER

166. MNXR64012_i, EC 1.1.1.100
   H(+) + a cis-delta19-3-oxo-C38:1-[acp] + NADPH <=> a cis-delta19-3-hydroxyC38:1-[acp] + NADP(+)  (intracellular)

167. MNXR64043_i, EC 1.1.1.100
   H(+) + a cis-delta21-3-oxo-C40:1-[acp] + NADPH <=> a cis-delta21-3-hydroxyC40:1-[acp] + NADP(+)  (intracellular)

168. MNXR23882_i, EC 1.1.1.100
   H(+) + NADPH + a 3-oxo-palmitoyl-[acp] <=> an (R)-3-hydroxypalmitoyl-[acp] + NADP(+)  (intracellular)

169. MNXR64021_i, EC 1.1.1.100
   H(+) + a cis-delta11-3-oxo-C30:1-[acp] + NADPH <=> a cis-delta11-3-hydroxyC30:1-[acp] + NADP(+)  (intracellular)

170. MNXR64035_i, EC 1.1.1.100
   H(+) + a cis-delta9-3-oxo-C28:1-[acp] + NADPH <=> a cis-delta9-3-hydroxyC28:1-[acp] + NADP(+)  (intracellular)

171. MNXR64079_i, EC 1.1.1.100
   H(+) + a cis,cis-delta17,29-3-oxo-C48:2-[acp] + NADPH <=> a cis,cis-delta17,29-3-hydroxyC48:2-[acp] + NADP(+)  (intracellular)
   Genes: MetaCyc_GHK2_690_MONOMER

172. MNXR21506_i, EC 1.1.1.100
   H(+) + a 3-oxo-glutaryl-[acp] methyl ester + NADPH <=> a 3R-hydroxyglutaryl-[acp] methyl ester + NADP(+)  (intracellular)

173. MNXR23888_i, EC 1.1.1.100
   H(+) + a 3-oxo-petroslinoyl-[acp] + NADPH <=> a (R)-3-hydroxypetroselinoyl-[acp] + NADP(+)  (intracellular)

174. MNXR64039_i, EC 1.1.1.100
   H(+) + a cis-delta13-3-oxo-C32:1-[acp] + NADPH <=> a cis-delta13-3-hydroxyC32:1-[acp] + NADP(+)  (intracellular)

175. MNXR64051_i, EC 1.1.1.100
   H(+) + a cis-delta15-3-oxo-C34:1-[acp] + NADPH <=> a cis-delta15-3-hydroxyC34:1-[acp] + NADP(+)  (intracellular)

176. MNXR64059_i, EC 1.1.1.100
   H(+) + a cis,cis-delta19,37-3-oxo-C56:2-[acp] + NADPH <=> a cis,cis-delta19,37-3-hydroxy-C56:2-[acp] + NADP(+)  (intracellular)
   Genes: MetaCyc_GHK2_690_MONOMER

177. MNXR64065_i, EC 1.1.1.100
   H(+) + a cis,cis-delta15,27-3-oxo-C46:2-[acp] + NADPH <=> a cis,cis-delta15,27-3-hydroxyC46:2-[acp] + NADP(+)  (intracellular)
   Genes: MetaCyc_GHK2_690_MONOMER

178. MNXR64073_i, EC 1.1.1.100
   H(+) + a cis,cis-delta9,27-3-oxo-C46:2-[acp] + NADPH <=> a cis,cis-delta9,27-3-hydroxyC46:2-[acp] + NADP(+)  (intracellular)
   Genes: MetaCyc_GHK2_690_MONOMER

179. MNXR64052_i, EC 1.1.1.100
   H(+) + a cis-delta7-3-oxo-C26:1-[acp] + NADPH <=> a cis-delta7-3-hydroxyC26:1-[acp] + NADP(+)  (intracellular)

180. MNXR23878_i, EC 1.1.1.100
   H(+) + NADPH + a 3-oxo-myristoyl-[acp] <=> NADP(+) + an (3R)-3-hydroxymyristoyl-[acp]  (intracellular)

181. MNXR24130_i, EC 1.1.1.100
   H(+) + a 3-oxo-cis-Δ5-dodecenoyl-[acp] + NADPH <=> a 3R-hydroxy cis Δ5-dodecenoyl-[acp] + NADP(+)  (intracellular)
   Genes: MetaCyc_GHK2_690_MONOMER

182. MNXR64011_i, EC 1.1.1.100
   H(+) + a cis,cis-delta13,31-3-oxo-C50:2-[acp] + NADPH <=> a cis,cis-delta13,31-3-hydroxy C50:2-[acp] + NADP(+)  (intracellular)
   Genes: MetaCyc_GHK2_690_MONOMER

183. MNXR23868_i, EC 1.1.1.100
   H(+) + NADPH + a 3-oxo-octanoyl-[acp] <=> a (R)-3-hydroxyoctanoyl-[acp] + NADP(+)  (intracellular)

184. MNXR64037_i, EC 1.1.1.100
   H(+) + a cis,cis-delta9,21-3-oxo-C40:2-[acp] + NADPH <=> a cis,cis-delta9,21-3-hydroxyC40:2-[acp] + NADP(+)  (intracellular)
   Genes: MetaCyc_GHK2_690_MONOMER

185. MNXR23871_i, EC 1.1.1.100
   H(+) + NADPH + a 3-oxo-decanoyl-[acp] <=> NADP(+) + an (R)-3-hydroxydecanoyl-[acp]  (intracellular)

186. MNXR64025_i, EC 1.1.1.100
   H(+) + a cis,cis-delta17,35-3-oxo-C54:2-[acp] + NADPH <=> a cis,cis-delta17,35-3-hydroxyC54:2-[acp] + NADP(+)  (intracellular)
   Genes: MetaCyc_GHK2_690_MONOMER

187. MNXR64058_i, EC 1.1.1.100
   H(+) + a cis,cis-delta5,17-3-oxo-C36:2-[acp] + NADPH <=> a cis,cis-delta5,17-3-hydroxyC36:2[acp] + NADP(+)  (intracellular)
   Genes: MetaCyc_GHK2_690_MONOMER

188. MNXR23874_i, EC 1.1.1.100
   H(+) + NADPH + a 3-oxo-dodecanoyl-[acp] <=> a (R)-3-hydroxydodecanoyl-[acp] + NADP(+)  (intracellular)

189. MNXR64075_i, EC 1.1.1.100
   H(+) + a cis,cis-delta11,23-3-oxo-C42:2-[acp] + NADPH <=> a cis,cis-delta11,23-3-hydroxyC42:2-[acp] + NADP(+)  (intracellular)
   Genes: MetaCyc_GHK2_690_MONOMER

190. MNXR24255_i
   beta-D-ribose <=> aldehydo-D-ribose  (intracellular)

191. MNXR5507_i, EC 3.2.2.-
   H2O + cytidine <=> aldehydo-D-ribose + cytosine  (intracellular)

192. MNXR37313_i
   beta-D-glucose 1-phosphate(2-) <=> alpha-D-glucose 1-phosphate(2-)  (intracellular)

193. D-Glucose-1-phosphate phosphohydrolase (MNXR33042_i), EC 3.1.3.10
   H2O + alpha-D-glucose 1-phosphate(2-) <=> D-glucopyranose + phosphate  (intracellular)
   KEGG R00304

194. MNXR62592_i, EC 2.4.1.25
   alpha-maltotriose + glucan <=> D-glucopyranose + glucan  (intracellular)
   Genes: MetaCyc_GHK2_1445_MONOMER

195. MNXR62565_i, EC 3.2.1.-
   starch + H2O <=> D-glucopyranose + linear maltodextrin + beta-maltose  (intracellular)
   Genes: MetaCyc_GHK2_622_MONOMER

196. MNXR62566_i, EC 2.4.1.25
   linear maltodextrin + alpha-D-glucose <=> linear maltodextrin + beta-maltose  (intracellular)
   Genes: MetaCyc_GHK2_1445_MONOMER

197. MNXR63227_i, EC 3.2.1.68
   H2O + glycogen <=> linear maltodextrin  (intracellular)

198. MNXR61837_i, EC 5.4.99.15
   linear maltodextrin <=> a maltooligosyl-trehalose  (intracellular)

199. MNXR61690_i, EC 3.2.1.141
   alpha,alpha-trehalose + linear maltodextrin <=> a maltooligosyl-trehalose  (intracellular)
   Genes: MetaCyc_GHK2_622_MONOMER

200. 1,4-alpha-D-Glucan:orthophosphate alpha-D-glucosyltransferase (MNXR59286_i), EC 2.4.1.1
   linear maltodextrin + phosphate <=> linear maltodextrin + alpha-D-glucose 1-phosphate(2-)  (intracellular)
   KEGG R01821, R06050

201. MNXR39737_i, EC 2.4.1.1
   alpha-maltotriose + alpha-D-glucose 1-phosphate(2-) <=> alpha-maltotetraose + phosphate  (intracellular)

202. MNXR63884_i, EC 3.2.1.33
   H2O + limit dextrin <=> alpha-maltotetraose + a debranched limit dextrin  (intracellular)

203. MNXR39730_i, EC 2.4.1.25
   beta-D-glucose + alpha-maltotetraose <=> alpha-maltotriose + beta-maltose  (intracellular)
   Genes: MetaCyc_GHK2_1445_MONOMER

204. MNXR39720_i, EC 3.2.1.20
   H2O + alpha-maltotriose <=> beta-maltose + alpha-D-glucose  (intracellular)
   Genes: MetaCyc_GHK2_622_MONOMER

205. MNXR61672_i, EC 3.2.1.1
   starch + H2O <=> glucose + beta-maltose  (intracellular)
   Genes: MetaCyc_GHK2_622_MONOMER or MetaCyc_GHK2_1442_MONOMER

206. MNXR61972_i, EC 2.4.1.21
   ADP + alpha-D-glucose <=> ADP-D-glucose + alpha-D-glucose  (intracellular)
   Genes: MetaCyc_GHK2_1446_MONOMER

207. MNXR22483_i, EC 2.4.1.25
   a long-linear glucan + alpha-D-glucose <=> a short glucan  (intracellular)
   Genes: MetaCyc_GHK2_1445_MONOMER

208. MNXR22480_i, EC 3.2.1.1
   H2O + a long-linear glucan <=> a short glucan  (intracellular)
   Genes: MetaCyc_GHK2_622_MONOMER or MetaCyc_GHK2_1442_MONOMER

209. MNXR61869_i, EC 3.2.1.1
   H2O + alpha-D-glucose <=> alpha-maltopentaose + alpha-D-glucose  (intracellular)
   Genes: MetaCyc_GHK2_622_MONOMER or MetaCyc_GHK2_1442_MONOMER

210. MNXR61734_i, EC 3.2.1.1, 3.2.1.98
   H2O + alpha-D-glucose <=> alpha-maltohexaose + alpha-D-glucose  (intracellular)
   Genes: MetaCyc_GHK2_622_MONOMER or MetaCyc_GHK2_1442_MONOMER

211. MNXR14470_i, EC 3.2.1.-, 3.2.1.20, 3.2.1.3
   H2O + nigerose <=> 2 alpha-D-glucose  (intracellular)
   Genes: MetaCyc_GHK2_720_MONOMER or MetaCyc_GHK2_1186_MONOMER or MetaCyc_GHK2_1444_MONOMER or MetaCyc_GHK2_1454_MONOMER or MetaCyc_GHK2_1460_MONOMER

212. MNXR61973_i, EC 2.4.1.1
   limit dextrin + alpha-D-glucose 1-phosphate(2-) <=> glycogen + phosphate  (intracellular)

213. MNXR62606_i, EC 3.1.1.29
   H2O + Asn-tRNA(Asn) <=> 2 H(+) + L-asparagine zwitterion + tRNA(Asn)  (intracellular)
   Genes: MetaCyc_GHK2_729_MONOMER

214. MNXR61873_i, EC 3.1.1.29
   H2O + N-substituted aminoacyl-tRNA <=> an N-substituted amino acid + polynucleotide  (intracellular)
   Genes: MetaCyc_GHK2_729_MONOMER

215. RXN-14029
   a purine 2'-deoxyribonucleoside: + phosphate <=> purine nucleobase + 2-deoxy-alpha-D-ribose 1-phosphate(2-)  (intracellular)
   Genes: MetaCyc_GHK2_711_MONOMER

216. MNXR37237_i, EC 2.4.2.1
   purine ribonucleoside + phosphate <=> alpha-D-ribose 1-phosphate(2-) + purine nucleobase  (intracellular)
   Genes: MetaCyc_GHK2_711_MONOMER

217. MNXR37677_i, EC 2.4.2.1
   purine ribonucleoside + arsenate(2-) <=> ribose-1-arsenate + purine nucleobase  (intracellular)
   Genes: MetaCyc_GHK2_711_MONOMER

218. MNXR21667_i, EC 2.4.2.1
   5'-chloro-5'-deoxyadenosine + phosphate <=> 5-chloro-5-deoxyribose 1-phosphate + adenine  (intracellular)
   Genes: MetaCyc_GHK2_711_MONOMER

219. MNXR21687_i, EC 2.4.2.1
   5'-deoxy-5'-fluoroadenosine + phosphate <=> 5-fluoro-5-deoxy-D-ribose-1-phosphate + adenine  (intracellular)
   Genes: MetaCyc_GHK2_711_MONOMER

220. MNXR19655_i, EC 3.1.22.4
   DNA combined with exogenous DNA to form a recombinational junction <=> resolution of recombinational junction formation of two intact strands  (intracellular)
   Genes: MetaCyc_GHK2_149_MONOMER

221. MNXR63669_i, EC 2.4.1.25
   limit dextrin <=> a limit dextrin with short branches  (intracellular)
   Genes: MetaCyc_GHK2_1445_MONOMER

222. MNXR22478_i, EC 3.2.1.1
   starch + H2O <=> a large-branched glucan  (intracellular)
   Genes: MetaCyc_GHK2_622_MONOMER or MetaCyc_GHK2_1442_MONOMER

223. MNXR64187_i, EC 6.2.1.5
   ADP + phosphate + succinyl-CoA <=> CoA + succinate(2-) + ATP  (intracellular)
   Genes: MetaCyc_GHK2_472_MONOMER or MetaCyc_GHK2_473_MONOMER

224. MNXR62075_i, EC 6.2.1.13
   ADP + phosphate + propanoyl-CoA <=> CoA + ATP + propionate  (intracellular)
   Genes: MetaCyc_GHK2_451_MONOMER or MetaCyc_GHK2_1293_MONOMER

225. MNXR63420_i, EC 3.1.2.18
   H2O + propanoyl-CoA <=> H(+) + CoA + propionate  (intracellular)

226. MNXR61653_i, EC 3.1.26.11
   H2O + a tRNA precursor <=> mature tRNA + a single-stranded oligoribonucleotide  (intracellular)
   Genes: MetaCyc_GHK2_1287_MONOMER

227. MNXR23659_i, EC 2.3.2.2
   hypoglycin A + glutathione <=> hypoglycin B + L-cysteinylglycine  (intracellular)
   Genes: MetaCyc_GHK2_1264_MONOMER

228. MNXR61591_i, EC 2.4.1.83
   H(+) + a dolichyl phosphate + GDP-alpha-D-mannose <=> GDP(2-) + a dolichyl β-D-mannosyl phosphate  (intracellular)
   Genes: MetaCyc_GHK2_112_MONOMER

229. MNXR24308_i, EC 3.1.26.5
   a tRNA precursor with a 5' extension <=> a single-stranded RNA + an uncharged tRNA  (intracellular)
   Genes: MetaCyc_GHK2_875_MONOMER or MetaCyc_GHK2_1058_MONOMER

230. MNXR19665_i, EC 3.1.26.5
   a tRNA precursor with a 5' extension and a short 3' extension <=> a single-stranded RNA + a tRNA precursor with a short 3' extension  (intracellular)
   Genes: MetaCyc_GHK2_875_MONOMER or MetaCyc_GHK2_1058_MONOMER

231. MNXR49662_i, EC 3.2.1.4
   cellodextrin <=> cellulose + H2O  (intracellular)
   Genes: MetaCyc_GHK2_720_MONOMER or MetaCyc_GHK2_1186_MONOMER or MetaCyc_GHK2_1444_MONOMER or MetaCyc_GHK2_1454_MONOMER or MetaCyc_GHK2_1460_MONOMER or MetaCyc_GHK2_57_MONOMER

232. MNXR61838_i, EC 5.99.1.3
   ATP + double-stranded DNA <=> a negatively supercoiled DNA + ADP + phosphate  (intracellular)
   Genes: MetaCyc_GHK2_1190_MONOMER or MetaCyc_GHK2_1010_MONOMER or MetaCyc_GHK2_1011_MONOMER

233. MNXR20040_i, EC 5.99.1.2
   a negatively supercoiled DNA <=> a relaxed DNA  (intracellular)
   Genes: MetaCyc_GHK2_997_MONOMER or MetaCyc_GHK2_1160_MONOMER or MetaCyc_GHK2_1323_MONOMER

234. MNXR24190_i, EC 6.5.1.-
   a 3' half-tRNA molecule with a hydroxyl on its 5' end <=> a ligated tRNA  (intracellular)
   Genes: MetaCyc_GHK2_1284_MONOMER

235. MNXR19648_i, EC 3.1.21.2
   an AP(apurinic or apyrimidinic) site created by glycosylic bond cleavage <=> AP site removed from DNA  (intracellular)
   Genes: MetaCyc_GHK2_1233_MONOMER

236. MNXR49336_i, EC 5.2.1.8
   peptidylproline (ω = 180) <=> peptidylproline (ω = 0)  (intracellular)
   Genes: MetaCyc_GHK2_968_MONOMER

237. MNXR61737_i, EC 3.2.2.17
   a DNA containing pyrimidine dimer + H2O <=> a DNA containing abasic site  (intracellular)
   Genes: MetaCyc_GHK2_959_MONOMER

238. MNXR21947_i, EC 2.4.2.-
   7-cyano-7-deazaguanine + guanine at position 15 of an archaeal tRNA <=> preQ0 at position 15 of an archaeal tRNA + guanine  (intracellular)
   Genes: MetaCyc_GHK2_937_MONOMER

239. MNXR63873_i, EC 2.7.7.-
   single-stranded DNA <=> a short RNA Segment  (intracellular)
   Genes: MetaCyc_GHK2_429_MONOMER or MetaCyc_GHK2_651_MONOMER or MetaCyc_GHK2_913_MONOMER

240. RXN-14026
   CMP + H2O <=> cytidine + phosphate  (intracellular)
   Genes: MetaCyc_GHK2_891_MONOMER

241. RXN-14025
   UMP(2-) + H2O <=> uridine + phosphate  (intracellular)
   Genes: MetaCyc_GHK2_891_MONOMER

242. MNXR9190_i, EC 5.4.99.25
   a tRNA pseudouridine55 <=> a tRNA uridine55  (intracellular)
   Genes: MetaCyc_GHK2_790_MONOMER

243. MNXR36895_i, EC 3.2.1.36
   H2O + hyaluronate <=> hyaluronate β1,4 oligosaccharide  (intracellular)
   Genes: MetaCyc_GHK2_722_MONOMER

244. MNXR37434_i, EC 3.2.1.35
   H2O + chondroitin sulfate <=> chondroitin sulfate disaccharide  (intracellular)
   Genes: MetaCyc_GHK2_722_MONOMER

245. MNXR37433_i, EC 3.2.1.35
   H2O + dermatan sulfate <=> dermatan sulfate disaccharide  (intracellular)
   Genes: MetaCyc_GHK2_722_MONOMER

246. MNXR36894_i, EC 3.2.1.35
   H2O + hyaluronate <=> hyaluronate  (intracellular)
   Genes: MetaCyc_GHK2_722_MONOMER

247. MNXR61477_i, EC 3.8.1.10, 3.8.1.2
   H2O + an (S)-2-haloacid <=> (R)-2-hydroxyacid + halide  (intracellular)
   Genes: MetaCyc_GHK2_616_MONOMER

248. MNXR24194_i, EC 5.99.1.-
   a DNA segment <=> a DNA segment in reverse orientation  (intracellular)
   Genes: MetaCyc_GHK2_518_MONOMER

249. MNXR2316_i, EC 6.3.3.2
   (6R)-5,10-methenyltetrahydrofolate + ADP + phosphate <=> (6S)-5-formyltetrahydrofolate(2-) + ATP  (intracellular)
   Genes: MetaCyc_GHK2_495_MONOMER

250. MNXR24365_i
   H2O + dATP + an oxidized flavodoxin <=> ATP + a reduced flavodoxin  (intracellular)

251. MNXR24363_i
   H2O + dCTP(3-) + an oxidized flavodoxin <=> a reduced flavodoxin + CTP(3-)  (intracellular)

252. MNXR24364_i
   H2O + an oxidized flavodoxin + dUTP(3-) <=> UTP (3-) + a reduced flavodoxin  (intracellular)

253. MNXR20666_i, EC 3.1.3.48
   H2O + a protein-L-tyrosine phosphate <=> a [protein]-L-tyrosine + phosphate  (intracellular)
   Genes: MetaCyc_GHK2_1631_MONOMER

254. MNXR20180_i, EC 1.3.8.1
   crotonoyl-CoA(4-) + a reduced electron-transfer flavoprotein <=> an oxidized electron-transfer flavoprotein + butanoyl-CoA  (intracellular)

255. BIOMASS_REACTION
   glycine + L-tyrosine zwitterion + L-aspartate(1-) + L-lysinium(1+) + L-threonine zwitterion + L-isoleucine zwitterion + L-leucine zwitterion + L-valine zwitterion + L-argininium(1+) + L-asparagine zwitterion + glutamate(1-) + L-glutamine zwitterion + L-proline + L-histidine zwitterion + L-alanine zwitterion + L-serine + L-cysteine zwitterion + L-methionine zwitterion + L-phenylalanine + L-tryptophan zwitterion + AMP + GMP(3-) + CMP + UMP(2-) + dAMP + dGMP(2-) + dCMP(2-) + dTMP + glycogen + ATP => ADP + phosphate + biomass  (biomass)

256. MNXR63987_i, EC 1.17.4.-
   H2O + dADP + an oxidized NrdH glutaredoxin-like protein <=> ADP + a reduced NrdH glutaredoxin-like protein  (intracellular)

257. MNXR62119_i, EC 1.17.4.-
   CDP + an oxidized NrdH glutaredoxin-like protein <=> H2O + dCDP + a reduced NrdH glutaredoxin-like protein  (intracellular)

258. MNXR63986_i, EC 1.17.4.-
   UDP + a reduced NrdH glutaredoxin-like protein <=> H2O + dUDP + an oxidized NrdH glutaredoxin-like protein  (intracellular)

259. Phosphoprotein phosphohydrolase (MNXR59120_i), EC 3.1.3.16
   H2O + a phosphoprotein <=> protein polypeptide chain + phosphate  (intracellular)
   Genes: MetaCyc_GHK2_1631_MONOMER
   KEGG R00164

260. ATP:protein phosphotransferase (MNXR59119_i), EC 2.7.1.13, 2.7.11.1, 2.7.11.10, 2.7.11.11, 2.7.11.12, 2.7.11.13, 2.7.11.17, 2.7.11.21, 2.7.11.22, 2.7.11.24, 2.7.11.25, 2.7.11.30, 2.7.11.8, 2.7.11.9, 2.7.12.1, 2.7.12.2
   ATP + protein polypeptide chain <=> a phosphoprotein + ADP  (intracellular)
   Genes: MetaCyc_GHK2_546_MONOMER
   KEGG R00162